One subsystem of Methanobrevibacter_SEED_model (itsamit/Type-2-diabetes), a genome-scale metabolic model of an organism or community that the file does not name: 12 reactions and 9 genes.
The model file names no subsystems; reactions are grouped by the subsystem or pathway that their identifiers have in BiGG, VMH, KEGG or MetaCyc, so a group may be only a fragment of its pathway.

- H2O + Nicotinamide ribonucleotide → Phosphate + N-Ribosylnicotinamide in the cytosol_0. Nicotinamide ribonucleotide phosphohydrolase (EC 3.1.3.5), encoded by fig|6666666.858544.peg.33.
- NAD + L-Aspartate → NADH + 2 H+ + Iminoaspartate in the cytosol_0. L-aspartate:NAD+ oxidoreductase (deaminating) (EC 1.4.1.21), encoded by fig|6666666.858544.peg.467.
- Glycerone-phosphate + Iminoaspartate → 2 H2O + Phosphate + Quinolinate in the cytosol_0. glycerone phosphate iminosuccinate alkyltransferase cyclizing (EC 2.5.1.72), encoded by fig|6666666.858544.peg.496.
- H+ + PRPP + Quinolinate → CO2 + PPi + Nicotinate ribonucleotide in the cytosol_0. Nicotinate nucleotide pyrophosphate phosphoribosyltransferase carboxylating (EC 2.4.2.19), encoded by fig|6666666.858544.peg.493.
- H2O + Nicotinate ribonucleotide → Phosphate + Nicotinate D-ribonucleoside in the cytosol_0. Nicotinate D-ribonucleotide phosphohydrolase (EC 3.1.3.5), encoded by fig|6666666.858544.peg.33.
- PPi + Nicotinamide ribonucleotide ⇌ PRPP + Nicotinamide in the cytosol_0. nicotinamide D ribonucleotide diphosphate phospho alpha D ribosyltransferase (EC 2.4.2.12), encoded by fig|6666666.858544.peg.1792.
- Niacin + PRPP → Nicotinate ribonucleotide + PPi in the cytosol_0. Nicotinate D ribonucleotide diphosphate phosphoribosyltransferase (EC 2.4.2.11), encoded by unknown gene.
- ATP + Nicotinamide ribonucleotide ⇌ NAD + PPi in the cytosol_0. ATP:nicotinamide-nucleotide adenylyltransferase (EC 2.7.7.1, 2.7.7.18), encoded by fig|6666666.858544.peg.131.
- NADP + L-Aspartate → NADPH + 2 H+ + Iminoaspartate in the cytosol_0. L-aspartate:NADP+ oxidoreductase (deaminating) (EC 1.4.1.21), encoded by fig|6666666.858544.peg.467.
- ATP + NAD ⇌ NADP + ADP + H+ in the cytosol_0. ATP:NAD+ 2'-phosphotransferase (EC 2.7.1.23), encoded by fig|6666666.858544.peg.881.
- H2O + 2,6-Dihydroxypseudooxynicotine ⇌ H+ + 2,6-Dihydroxypyridine + 4-Methylaminobutyrate in the cytosol_0. 2,6-dihydroxypseudooxynicotinehydrolase (EC 3.7.1.-, 3.7.1.19), encoded by fig|6666666.858544.peg.1269.
- ATP + NH3 + Deamido-NAD → NAD + PPi + AMP + 2 H+ in the cytosol_0. deamido NAD plus ammonia ligase AMP forming (EC 6.3.1.5, 6.3.5.1), encoded by fig|6666666.858544.peg.1173.

Genes: fig|6666666.858544.peg.496, fig|6666666.858544.peg.33, fig|6666666.858544.peg.467, fig|6666666.858544.peg.493, fig|6666666.858544.peg.1792, fig|6666666.858544.peg.131, fig|6666666.858544.peg.881, fig|6666666.858544.peg.1269, fig|6666666.858544.peg.1173

Subsystem: Nicotinate and nicotinamide metabolism